Cardiolipin Biosynthesis CL(15:0/23:0/i-24:0/25:0) (SMP0222302)

Organism: Homo sapiens
Category: Metabolic

Description:
Cardiolipin (CL) is an important component of the inner mitochondrial membrane where it constitutes about 20% of the total lipid composition. It is essential for the optimal function of numerous enzymes that are involved in mitochondrial energy metabolism (Wikipedia). Cardiolipin biosynthesis occurs mainly in the mitochondria, but there also exists an alternative synthesis route for CDP-diacylglycerol that takes place in the endoplasmic reticulum. This second route may supplement this pathway. All membrane-localized enzymes are coloured dark green in the image. First, dihydroxyacetone phosphate (or glycerone phosphate) from glycolysis is used by the cytosolic enzyme glycerol-3-phosphate dehydrogenase [NAD(+)] to synthesize sn-glycerol 3-phosphate. Second, the mitochondrial outer membrane enzyme glycerol-3-phosphate acyltransferase esterifies an acyl-group to the sn-1 position of sn-glycerol 3-phosphate to form 1-acyl-sn-glycerol 3-phosphate (lysophosphatidic acid or LPA). Third, the enzyme 1-acyl-sn-glycerol-3-phosphate acyltransferase converts LPA into phosphatidic acid (PA or 1,2-diacyl-sn-glycerol 3-phosphate) by esterifying an acyl-group to the sn-2 position of the glycerol backbone. PA is then transferred to the inner mitochondrial membrane to continue cardiolipin synthesis. Fourth, magnesium-dependent phosphatidate cytidylyltransferase catalyzes the conversion of PA into CDP-diacylglycerol. Fifth, CDP-diacylglycerol--glycerol-3-phosphate 3-phosphatidyltransferase synthesizes phosphatidylglycerophosphate (PGP). Sixth, phosphatidylglycerophosphatase and protein-tyrosine phosphatase dephosphorylates PGP to form phosphatidylglycerol (PG). Last, cardiolipin synthase catalyzes the synthesis of cardiolipin by transferring a phosphatidyl group from a second CDP-diacylglycerol to PG. It requires a divalent metal cation cofactor.

Reactions among these elements:
1. Dihydroxyacetone phosphate + NADH => Glycerol 3-phosphate + NAD; catalyst: Glycerol-3-phosphate dehydrogenase [NAD(+)], cytoplasmic (GPD1)
2. CDP-DG(15:0/15:0) + Glycerol 3-phosphate => PGP(15:0/15:0) + Cytidine monophosphate; catalyst: CDP-diacylglycerol--glycerol-3-phosphate 3-phosphatidyltransferase, mitochondrial

Proteins:
Glycerol-3-phosphate dehydrogenase [NAD(+)], cytoplasmic (GPD1, P21695); 1-Acyl-sn-glycerol-3-phosphate acyltransferase epsilon (AGPAT5, Q9NUQ2); Phosphatidate cytidylyltransferase 2 (CDS2, O95674); CDP-diacylglycerol--glycerol-3-phosphate 3-phosphatidyltransferase, mitochondrial (PGS1, Q32NB8); Phosphatidylglycerophosphatase and protein-tyrosine phosphatase 1 (PTPMT1, Q8WUK0); Cardiolipin synthase (CRLS1, Q9UJA2); Glycerol-3-phosphate acyltransferase

Genes in the diagram:
GPAM

Metabolites:
CDP-DG(15:0/15:0); Coenzyme A; Cytidine monophosphate; Cytidine triphosphate; Dihydroxyacetone phosphate; Glycerol 3-phosphate; Hydrogen Ion; LysoPA(15:0/0:0); NAD; NADH; Oleoyl-CoA; PA(15:0/15:0); PG(16:0/16:0); PGP(15:0/15:0); Phosphate; Pyrophosphate; Tetradecanoyl-CoA ; Water

References:
PMID 16678169, PMID 21173190, PMID 22409430, PMID 16460752, PMID 24549054, PMID 7772607, PMID 14702039, PMID 17974005